Reactions with no subsystem in an organism or community that the file does not name (part 4 of 8)
Subsystem of m_conversion_test2 (angyukai/c3toc4_models), a genome-scale metabolic model of an organism or community that the file does not name. It holds 2101 reactions.

reaction | equation | compartment | EC | gene rule | PMID
SERINE_O_ACETTRAN_RXN_Dark_p: SERINE-O-ACETTRAN-RXN Dark p | ACETYL-COA Dark p + SER Dark p -> ACETYLSERINE Dark p + CO-A Dark p | several | - | - | -
RXN_9660_Dark_p: RXN-9660 Dark p | Trans-D2-decenoyl-ACPs Dark p + NADH Dark p -> NAD Dark p + Decanoyl-ACPs Dark p | several | - | - | -
RXN_9531_Dark_p: RXN-9531 Dark p | MALONYL-ACP Dark p + Decanoyl-ACPs Dark p -> 3-oxo-dodecanoyl-ACPs Dark p + ACP Dark p + CARBON-DIOXIDE Dark p | several | - | - | -
RXN_9532_Dark_p: RXN-9532 Dark p | 3-oxo-dodecanoyl-ACPs Dark p + NADPH Dark p -> R-3-hydroxydodecanoyl-ACPs Dark p + NADP Dark p | several | - | - | -
RXN_9533_Dark_p: RXN-9533 Dark p | R-3-hydroxydodecanoyl-ACPs Dark p -> Dodec-2-enoyl-ACPs Dark p | several | - | - | -
RXN_9661_Dark_p: RXN-9661 Dark p | Dodec-2-enoyl-ACPs Dark p + NADH Dark p -> NAD Dark p + Dodecanoyl-ACPs Dark p | several | - | - | -
RXN_9535_Dark_p: RXN-9535 Dark p | Dodecanoyl-ACPs Dark p + MALONYL-ACP Dark p -> 3-oxo-myristoyl-ACPs Dark p + ACP Dark p + CARBON-DIOXIDE Dark p | several | - | - | -
RXN_9536_Dark_p: RXN-9536 Dark p | NADPH Dark p + 3-oxo-myristoyl-ACPs Dark p -> NADP Dark p + R-3-hydroxymyristoyl-ACPs Dark p | several | - | - | -
RXN_9537_Dark_p: RXN-9537 Dark p | R-3-hydroxymyristoyl-ACPs Dark p -> Tetradec-2-enoyl-ACPs Dark p | several | - | - | -
RXN_9662_Dark_p: RXN-9662 Dark p | Tetradec-2-enoyl-ACPs Dark p + NADH Dark p -> Myristoyl-ACPs Dark p + NAD Dark p | several | - | - | -
RXN_9539_Dark_p: RXN-9539 Dark p | Myristoyl-ACPs Dark p + MALONYL-ACP Dark p -> 3-oxo-palmitoyl-ACPs Dark p + ACP Dark p + CARBON-DIOXIDE Dark p | several | - | - | -
RXN_9540_Dark_p: RXN-9540 Dark p | 3-oxo-palmitoyl-ACPs Dark p + NADPH Dark p -> NADP Dark p + R-3-Hydroxypalmitoyl-ACPs Dark p | several | - | - | -
4_2_1_61_RXN_Dark_p: 4.2.1.61-RXN Dark p | R-3-Hydroxypalmitoyl-ACPs Dark p -> 2-Hexadecenoyl-ACPs Dark p | several | - | - | -
RXN_9663_Dark_p: RXN-9663 Dark p | NADH Dark p + 2-Hexadecenoyl-ACPs Dark p -> NAD Dark p + Palmitoyl-ACPs Dark p | several | - | - | -
RXN_8001_Dark_p: RXN-8001 Dark p | 2 NAD Dark p + HISTIDINOL Dark p -> 2 NADH Dark p + HIS Dark p | several | - | - | -
RXN0_884__NAD__Dark_p: RXN0-884-(NAD) Dark p | NADH Dark p + HYDROXY-METHYL-BUTENYL-DIP Dark p -> NAD Dark p + CPD-4211 Dark p | several | - | - | -
GPPSYN_RXN_Dark_p: GPPSYN-RXN Dark p | DELTA3-ISOPENTENYL-PP Dark p + CPD-4211 Dark p -> GERANYL-PP Dark p + PPI Dark p | several | - | - | -
IPPISOM_RXN_Dark_p: IPPISOM-RXN Dark p | DELTA3-ISOPENTENYL-PP Dark p <-> CPD-4211 Dark p | several | - | - | -
RXN_9549_Dark_p: RXN-9549 Dark p | Palmitoyl-ACPs Dark p -> PALMITATE Dark p + ACP Dark p | several | - | - | -
RXN_9654_Dark_p: RXN-9654 Dark p | Myristoyl-ACPs Dark p + MALONYL-COA Dark p -> CARBON-DIOXIDE Dark p + 3-oxo-palmitoyl-ACPs Dark p + CO-A Dark p | several | - | - | -
RXN_9653_Dark_p: RXN-9653 Dark p | Dodecanoyl-ACPs Dark p + MALONYL-COA Dark p -> CO-A Dark p + 3-oxo-myristoyl-ACPs Dark p + CARBON-DIOXIDE Dark p | several | - | - | -
RXN_9652_Dark_p: RXN-9652 Dark p | Decanoyl-ACPs Dark p + MALONYL-COA Dark p -> 3-oxo-dodecanoyl-ACPs Dark p + CO-A Dark p + CARBON-DIOXIDE Dark p | several | - | - | -
RXN_9527_Dark_p: RXN-9527 Dark p | Octanoyl-ACPs Dark p + MALONYL-ACP Dark p -> CARBON-DIOXIDE Dark p + 3-oxo-decanoyl-ACPs Dark p + ACP Dark p | several | - | - | -
RXN_9528_Dark_p: RXN-9528 Dark p | NADPH Dark p + 3-oxo-decanoyl-ACPs Dark p -> NADP Dark p + Beta-hydroxydecanoyl-ACPs Dark p | several | - | - | -
RXN_9655_Dark_p: RXN-9655 Dark p | Beta-hydroxydecanoyl-ACPs Dark p -> Trans-D2-decenoyl-ACPs Dark p | several | - | - | -
RXN_9651_Dark_p: RXN-9651 Dark p | MALONYL-COA Dark p + Octanoyl-ACPs Dark p -> CARBON-DIOXIDE Dark p + 3-oxo-decanoyl-ACPs Dark p + CO-A Dark p | several | - | - | -
RXN_9650_Dark_p: RXN-9650 Dark p | MALONYL-COA Dark p + Hexanoyl-ACPs Dark p -> CARBON-DIOXIDE Dark p + CO-A Dark p + 3-Oxo-octanoyl-ACPs Dark p | several | - | - | -
TYRAMINOTRANS_RXN_Dark_p: TYRAMINOTRANS-RXN Dark p | P-HYDROXY-PHENYLPYRUVATE Dark p + GLT Dark p <-> TYR Dark p + 2-KETOGLUTARATE Dark p | several | - | - | -
PYRROLINECARBREDUCT_RXN__NADP__Dark_p: PYRROLINECARBREDUCT-RXN-(NADP) Dark p | NADPH Dark p + L-DELTA1-PYRROLINE 5-CARBOXYLATE Dark p -> PRO Dark p + NADP Dark p | several | - | - | -
GLYOXYLATE_REDUCTASE_NADP__RXN_Dark_p: GLYOXYLATE-REDUCTASE-NADP+-RXN Dark p | GLYOX Dark p + NADPH Dark p -> NADP Dark p + GLYCOLLATE Dark p | several | - | - | -
HOMOSERDEHYDROG_RXN__NADP__Dark_p: HOMOSERDEHYDROG-RXN-(NADP) Dark p | NADPH Dark p + L-ASPARTATE-SEMIALDEHYDE Dark p -> NADP Dark p + HOMO-SER Dark p | several | - | - | -
ISPH2_RXN__NADP__Dark_p: ISPH2-RXN-(NADP) Dark p | HYDROXY-METHYL-BUTENYL-DIP Dark p + NADPH Dark p -> DELTA3-ISOPENTENYL-PP Dark p + NADP Dark p | several | - | - | -
MALATE_DEHYDROGENASE_NADP__RXN_Dark_p: MALATE-DEHYDROGENASE-NADP+-RXN Dark p | OXALACETIC ACID Dark p + NADPH Dark p -> NADP Dark p + MAL Dark p | several | - | - | -
PROLINE_MULTI_Dark_p: PROLINE-MULTI Dark p | ATP Dark p + NADPH Dark p + GLT Dark p -> Pi Dark p + NADP Dark p + L-GLUTAMATE GAMMA-SEMIALDEHYDE Dark p + ADP Dark p | several | - | - | -
RXN0_884__NADP__Dark_p: RXN0-884-(NADP) Dark p | NADPH Dark p + HYDROXY-METHYL-BUTENYL-DIP Dark p -> NADP Dark p + CPD-4211 Dark p | several | - | - | -
GLUTKIN_RXN_Dark_p: GLUTKIN-RXN Dark p | ATP Dark p + GLT Dark p -> ADP Dark p + L-GLUTAMATE-5-P Dark p | several | - | - | -
HISTAMINOTRANS_RXN_Dark_p: HISTAMINOTRANS-RXN Dark p | IMIDAZOLE-ACETOL-P Dark p + GLT Dark p -> L-HISTIDINOL-P Dark p + 2-KETOGLUTARATE Dark p | several | - | - | -
HISTIDPHOS_RXN_Dark_p: HISTIDPHOS-RXN Dark p | L-HISTIDINOL-P Dark p -> HISTIDINOL Dark p + Pi Dark p | several | - | - | -
PREPHENATE_TRANSAMINE_RXN_Dark_p: PREPHENATE-TRANSAMINE-RXN Dark p | PREPHENATE Dark p + GLT Dark p -> 2-KETOGLUTARATE Dark p + CPD-659 Dark p | several | - | - | -
CARBOXYCYCLOHEXADIENYL_DEHYDRATASE_RXN_Dark_p: CARBOXYCYCLOHEXADIENYL-DEHYDRATASE-RXN Dark p | CPD-659 Dark p -> CARBON-DIOXIDE Dark p + PHE Dark p | several | - | - | -
GARTRANSFORMYL2_RXN_Dark_p: GARTRANSFORMYL2-RXN Dark p | ATP Dark p + FORMATE Dark p + 5-PHOSPHO-RIBOSYL-GLYCINEAMIDE Dark p -> 5-P-RIBOSYL-N-FORMYLGLYCINEAMIDE Dark p + Pi Dark p + ADP Dark p | several | - | - | -
FGAMSYN_RXN_Dark_p: FGAMSYN-RXN Dark p | ATP Dark p + GLN Dark p + 5-P-RIBOSYL-N-FORMYLGLYCINEAMIDE Dark p -> 5-PHOSPHORIBOSYL-N-FORMYLGLYCINEAMIDINE Dark p + Pi Dark p + GLT Dark p + ADP Dark p | several | - | - | -
AIRS_RXN_Dark_p: AIRS-RXN Dark p | ATP Dark p + 5-PHOSPHORIBOSYL-N-FORMYLGLYCINEAMIDINE Dark p -> 5-PHOSPHORIBOSYL-5-AMINOIMIDAZOLE Dark p + Pi Dark p + ADP Dark p | several | - | - | -
GLYOHMETRANS_RXN_Dark_p: GLYOHMETRANS-RXN Dark p | SER Dark p + THF Dark p <-> GLY Dark p + METHYLENE-THF Dark p | several | - | - | -
GLYRIBONUCSYN_RXN_Dark_p: GLYRIBONUCSYN-RXN Dark p | ATP Dark p + 5-P-BETA-D-RIBOSYL-AMINE Dark p + GLY Dark p -> Pi Dark p + 5-PHOSPHO-RIBOSYL-GLYCINEAMIDE Dark p + ADP Dark p | several | - | - | -
GART_RXN_Dark_p: GART-RXN Dark p | 5-PHOSPHO-RIBOSYL-GLYCINEAMIDE Dark p + 10-FORMYL-THF Dark p -> 5-P-RIBOSYL-N-FORMYLGLYCINEAMIDE Dark p + THF Dark p | several | - | - | -
ACETOLACTSYN_RXN_Dark_p: ACETOLACTSYN-RXN Dark p | 2 PYRUVATE Dark p -> 2-ACETO-LACTATE Dark p + CARBON-DIOXIDE Dark p | several | - | - | -
CMPKI_RXN_Dark_p: CMPKI-RXN Dark p | ATP Dark p + CMP Dark p <-> ADP Dark p + CDP Dark p | several | - | - | -
CDPKIN_RXN_Dark_p: CDPKIN-RXN Dark p | CTP Dark p + ADP Dark p <-> ATP Dark p + CDP Dark p | several | - | - | -
RXN_9520_Dark_p: RXN-9520 Dark p | R-3-hydroxyhexanoyl-ACPs Dark p -> Hex-2-enoyl-ACPs Dark p | several | - | - | -
RXN_9648_Dark_p: RXN-9648 Dark p | Butanoyl-ACPs Dark p + MALONYL-COA Dark p -> CARBON-DIOXIDE Dark p + 3-oxo-hexanoyl-ACPs Dark p + CO-A Dark p | several | - | - | -
PABASYN_RXN_Dark_p: PABASYN-RXN Dark p | CHORISMATE Dark p + GLN Dark p -> GLT Dark p + 4-AMINO-4-DEOXYCHORISMATE Dark p | several | - | - | -
ADCLY_RXN_Dark_p: ADCLY-RXN Dark p | 4-AMINO-4-DEOXYCHORISMATE Dark p -> P-AMINO-BENZOATE Dark p + PYRUVATE Dark p | several | - | - | -
P_AMINO_BENZOATE_Dark_pc: P-AMINO-BENZOATE Dark pc | P-AMINO-BENZOATE Dark p <-> P-AMINO-BENZOATE Dark c | several | - | - | -
P_AMINO_BENZOATE_Dark_mc: P-AMINO-BENZOATE Dark mc | P-AMINO-BENZOATE Dark m <-> P-AMINO-BENZOATE Dark c | several | - | - | -
PRPPAMIDOTRANS_RXN_Dark_p: PRPPAMIDOTRANS-RXN Dark p | GLN Dark p + PRPP Dark p -> 5-P-BETA-D-RIBOSYL-AMINE Dark p + GLT Dark p + PPI Dark p | several | - | - | -
UROGENIIISYN_RXN_Dark_p: UROGENIIISYN-RXN Dark p | HYDROXYMETHYLBILANE Dark p -> UROPORPHYRINOGEN-III Dark p | several | - | - | -
UROGENDECARBOX_RXN_Dark_p: UROGENDECARBOX-RXN Dark p | UROPORPHYRINOGEN-III Dark p -> COPROPORPHYRINOGEN III Dark p + 4 CARBON-DIOXIDE Dark p | several | - | - | -
RXN0_5114_Dark_p: RXN0-5114 Dark p | 3-P-SERINE Dark p -> SER Dark p + Pi Dark p | several | - | - | -
RXN0_2382_Dark_p: RXN0-2382 Dark p | SER Dark p + INDOLE Dark p -> TRP Dark p | several | - | - | -
PHOSPHORIBULOKINASE_RXN_Dark_p: PHOSPHORIBULOKINASE-RXN Dark p | ATP Dark p + RIBULOSE-5P Dark p -> D-RIBULOSE-15-P2 Dark p + ADP Dark p | several | - | - | -
RIB5PISOM_RXN_Dark_p: RIB5PISOM-RXN Dark p | RIBOSE-5P Dark p <-> RIBULOSE-5P Dark p | several | - | - | -
RIBULP3EPIM_RXN_Dark_p: RIBULP3EPIM-RXN Dark p | RIBULOSE-5P Dark p <-> XYLULOSE-5-PHOSPHATE Dark p | several | - | - | -
SHIKIMATE_KINASE_RXN_Dark_p: SHIKIMATE-KINASE-RXN Dark p | ATP Dark p + SHIKIMATE Dark p -> SHIKIMATE-5P Dark p + ADP Dark p | several | - | - | -
PEPDEPHOS_RXN_Dark_p: PEPDEPHOS-RXN Dark p | PHOSPHO-ENOL-PYRUVATE Dark p + ADP Dark p -> PYRUVATE Dark p + ATP Dark p | several | - | - | -
RXN_1241__NAD__Dark_c: RXN-1241-(NAD) Dark c | CONIFERYL-ALDEHYDE Dark c + NAD Dark c -> NADH Dark c + FERULIC-ACID Dark c | several | - | - | -
RXN0_901_Dark_c: RXN0-901 Dark c | NAD Dark c + XANTHINE Dark c -> NADH Dark c + URATE Dark c | several | - | - | -
UGD_RXN_Dark_c: UGD-RXN Dark c | 2 NAD Dark c + UDP-GLUCOSE Dark c -> 2 NADH Dark c + UDP-GLUCURONATE Dark c | several | - | - | -
UDP_GLUCURONATE_DECARBOXYLASE_RXN_Dark_c: UDP-GLUCURONATE-DECARBOXYLASE-RXN Dark c | UDP-GLUCURONATE Dark c -> CARBON-DIOXIDE Dark c + UDP-D-XYLOSE Dark c | several | - | - | -
RXN_9104_Dark_c: RXN-9104 Dark c | UDP-D-XYLOSE Dark c -> UDP Dark c + XYLAN Dark c | several | - | - | -
NMNNUCLEOSID_RXN_Dark_c: NMNNUCLEOSID-RXN Dark c | NICOTINAMIDE NUCLEOTIDE Dark c -> RIBOSE-5P Dark c + NIACINAMIDE Dark c | several | - | - | -
RXN_5841_Dark_c: RXN-5841 Dark c | NICOTINAMIDE NUCLEOTIDE Dark c -> NICOTINAMIDE RIBOSE Dark c + Pi Dark c | several | - | - | -
RXN_8441_Dark_c: RXN-8441 Dark c | NICOTINAMIDE RIBOSE Dark c -> NIACINAMIDE Dark c + RIBOSE Dark c | several | - | - | -
XMPXAN_RXN_Dark_c: XMPXAN-RXN Dark c | XANTHOSINE-5-PHOSPHATE Dark c -> Pi Dark c + XANTHOSINE Dark c | several | - | - | -
RXN0_363_Dark_c: RXN0-363 Dark c | XANTHOSINE Dark c -> RIBOSE Dark c + XANTHINE Dark c | several | - | - | -
RXN_2601_Dark_c: RXN-2601 Dark c | QUINATE Dark c + P-COUMAROYL-COA Dark c -> 4-COUMAROYLQUINATE Dark c + CO-A Dark c | several | - | - | -
FUM_H__rev_Dark_vc: FUM H+ rev Dark vc | 2 Pumped-PROTON Dark v + FUM Dark c -> FUM Dark v | several | - | - | -
FUM_H__Dark_vc: FUM H+ Dark vc | FUM Dark v -> FUM Dark c | several | - | - | -
RXN_9929_Dark_c: RXN-9929 Dark c | DI-H-OROTATE Dark c + FUM Dark c -> OROTATE Dark c + SUC Dark c | several | - | - | -
OROTATE_Dark_pc | OROTATE Dark p <-> OROTATE Dark c | several | - | - | -
Fumarate_LightDark | FUM Light v <-> FUM Dark v | several | - | - | -
ACETYLORNDEACET_RXN_Dark_p: ACETYLORNDEACET-RXN Dark p | N-ALPHA-ACETYLORNITHINE Dark p -> ACET Dark p + L-ORNITHINE Dark p | several | - | - | -
OXALODECARB_RXN_Dark_p: OXALODECARB-RXN Dark p | OXALACETIC ACID Dark p -> CARBON-DIOXIDE Dark p + PYRUVATE Dark p | several | - | - | -
DIAMINOPIMEPIM_RXN_Dark_p: DIAMINOPIMEPIM-RXN Dark p | LL-DIAMINOPIMELATE Dark p -> MESO-DIAMINOPIMELATE Dark p | several | - | - | -
DIAMINOPIMDECARB_RXN_Dark_p: DIAMINOPIMDECARB-RXN Dark p | MESO-DIAMINOPIMELATE Dark p -> CARBON-DIOXIDE Dark p + LYS Dark p | several | - | - | -
MALIC_NAD_RXN_Dark_m: MALIC-NAD-RXN Dark m | NAD Dark m + MAL Dark m -> NADH Dark m + PYRUVATE Dark m + CARBON-DIOXIDE Dark m | several | - | - | -
RXN66_3_Dark_m: RXN66-3 Dark m | NAD Dark m + ACETALD Dark m -> ACET Dark m + NADH Dark m | several | - | - | -
SUCCINYL_COA_HYDROLASE_RXN_Dark_m: SUCCINYL-COA-HYDROLASE-RXN Dark m | SUC-COA Dark m -> CO-A Dark m + SUC Dark m | several | - | - | -
CIT_H__rev_Dark_vc: CIT H+ rev Dark vc | CIT Dark c + 3 Pumped-PROTON Dark v -> CIT Dark v | several | - | - | -
CIT_H__Dark_vc: CIT H+ Dark vc | CIT Dark v -> CIT Dark c | several | - | - | -
Citrate_LightDark | CIT Light v <-> CIT Dark v | several | - | - | -
THREO_DS_ISO_CITRATE_Dark_xc: THREO-DS-ISO-CITRATE Dark xc | THREO-DS-ISO-CITRATE Dark x <-> THREO-DS-ISO-CITRATE Dark c | several | - | - | -
RXN_7251_Dark_c: RXN-7251 Dark c | CPD-6747 Dark c -> D-MYO-INOSITOL-1-MONOPHOSPHATE Dark c + Pi Dark c | several | - | - | -
RXN0_5408_Dark_c: RXN0-5408 Dark c | D-MYO-INOSITOL-1-MONOPHOSPHATE Dark c -> Pi Dark c + MYO-INOSITOL Dark c | several | - | - | -
RXN_7303_Dark_c: RXN-7303 Dark c | CPD-6781 Dark c -> Pi Dark c + CPD-6782 Dark c | several | - | - | -
RXN_7304_Dark_c: RXN-7304 Dark c | CPD-6782 Dark c -> Pi Dark c + CPD-6783 Dark c | several | - | - | -
RXN_7305_Dark_c: RXN-7305 Dark c | CPD-6783 Dark c -> Pi Dark c + CPD-6746 Dark c | several | - | - | -
RXN_10941_Dark_c: RXN-10941 Dark c | MI-HEXAKISPHOSPHATE Dark c -> Pi Dark c + CPD-6661 Dark c | several | - | - | -
RXN_7186_Dark_c: RXN-7186 Dark c | ATP Dark c + CPD-6661 Dark c -> ADP Dark c + MI-HEXAKISPHOSPHATE Dark c | several | - | - | -
RXN_10944_Dark_c: RXN-10944 Dark c | MI-HEXAKISPHOSPHATE Dark c -> CPD-1107 Dark c + Pi Dark c | several | - | - | -
RXN_7241_Dark_c: RXN-7241 Dark c | MI-HEXAKISPHOSPHATE Dark c -> CPD-6741 Dark c + Pi Dark c | several | - | - | -
RXN_7242_Dark_c: RXN-7242 Dark c | CPD-6741 Dark c -> Pi Dark c + CPD-6742 Dark c | several | - | - | -
RXN_7244_Dark_c: RXN-7244 Dark c | CPD-6742 Dark c -> CPD-6744 Dark c + Pi Dark c | several | - | - | -
RXN_7245_Dark_c: RXN-7245 Dark c | CPD-6744 Dark c -> Pi Dark c + CPD-6747 Dark c | several | - | - | -
RXN_7247_Dark_c: RXN-7247 Dark c | CPD-6741 Dark c -> CPD-6743 Dark c + Pi Dark c | several | - | - | -
RXN_7248_Dark_c: RXN-7248 Dark c | CPD-6743 Dark c -> CPD-6745 Dark c + Pi Dark c | several | - | - | -
RXN_7249_Dark_c: RXN-7249 Dark c | CPD-6743 Dark c -> CPD-6744 Dark c + Pi Dark c | several | - | - | -
RXN0_1001_Dark_c: RXN0-1001 Dark c | MI-HEXAKISPHOSPHATE Dark c -> Pi Dark c + CPD-534 Dark c | several | - | - | -
RXN_7243_Dark_c: RXN-7243 Dark c | CPD-534 Dark c -> Pi Dark c + CPD-6742 Dark c | several | - | - | -
ADENOSINE_KINASE_RXN_Dark_c: ADENOSINE-KINASE-RXN Dark c | ATP Dark c + ADENOSINE Dark c -> ADP Dark c + AMP Dark c | several | - | - | -
ADENOSINE_NUCLEOSIDASE_RXN_Dark_c: ADENOSINE-NUCLEOSIDASE-RXN Dark c | ADENOSINE Dark c -> RIBOSE Dark c + ADENINE Dark c | several | - | - | -
MEVALONATE_KINASE_RXN_Dark_c: MEVALONATE-KINASE-RXN Dark c | ATP Dark c + MEVALONATE Dark c -> CPD-499 Dark c + ADP Dark c | several | - | - | -
CPD_499_Dark_xc: CPD-499 Dark xc | CPD-499 Dark x <-> CPD-499 Dark c | several | - | - | -
GUANOSINEKIN_RXN_Dark_c: GUANOSINEKIN-RXN Dark c | ATP Dark c + GUANOSINE Dark c -> GMP Dark c + ADP Dark c | several | - | - | -
RXN0_366_Dark_c: RXN0-366 Dark c | GUANOSINE Dark c -> RIBOSE Dark c + GUANINE Dark c | several | - | - | -
GUANINE_DEAMINASE_RXN_Dark_c: GUANINE-DEAMINASE-RXN Dark c | GUANINE Dark c -> AMMONIA Dark c + XANTHINE Dark c | several | - | - | -
IMIDPHOSDEHYD_RXN_Dark_p: IMIDPHOSDEHYD-RXN Dark p | D-ERYTHRO-IMIDAZOLE-GLYCEROL-P Dark p -> IMIDAZOLE-ACETOL-P Dark p | several | - | - | -
OROPRIBTRANS_RXN_Dark_p: OROPRIBTRANS-RXN Dark p | PRPP Dark p + OROTATE Dark p -> PPI Dark p + OROTIDINE-5-PHOSPHATE Dark p | several | - | - | -
OROTPDECARB_RXN_Dark_p: OROTPDECARB-RXN Dark p | OROTIDINE-5-PHOSPHATE Dark p -> UMP Dark p + CARBON-DIOXIDE Dark p | several | - | - | -
UMPKI_RXN_Dark_p: UMPKI-RXN Dark p | UMP Dark p + ATP Dark p <-> ADP Dark p + UDP Dark p | several | - | - | -
UDPKIN_RXN_Dark_p: UDPKIN-RXN Dark p | ATP Dark p + UDP Dark p <-> ADP Dark p + UTP Dark p | several | - | - | -
ADPREDUCT_RXN_Dark_c: ADPREDUCT-RXN Dark c | ADP Dark c + Red-Thioredoxin Dark c -> DADP Dark c + Ox-Thioredoxin Dark c | several | - | - | -
GDPREDUCT_RXN_Dark_c: GDPREDUCT-RXN Dark c | GDP Dark c + Red-Thioredoxin Dark c -> DGDP Dark c + Ox-Thioredoxin Dark c | several | - | - | -
RXN4FS_7_Dark_c: RXN4FS-7 Dark c | P-COUMAROYL-COA Dark c -> CAFFEOYL-COA Dark c | several | - | - | -
RXN0_6491_Dark_c: RXN0-6491 Dark c | UBIQUINONE Dark c + DI-H-OROTATE Dark c -> OROTATE Dark c + UBIQUINOL Dark c | several | - | - | -
RXN0_2381_Dark_p: RXN0-2381 Dark p | INDOLE-3-GLYCEROL-P Dark p -> INDOLE Dark p + GAP Dark p | several | - | - | -
CHORISMATEMUT_RXN_Dark_p: CHORISMATEMUT-RXN Dark p | CHORISMATE Dark p -> PREPHENATE Dark p | several | - | - | -
CA_2_rev_Dark_vc: CA+2 rev Dark vc | 3 Pumped-PROTON Dark v + CA+2 Dark c -> CA+2 Dark v | several | - | - | -
K__rev_Dark_vc: K+ rev Dark vc | Pumped-PROTON Dark v + K+ Dark c -> K+ Dark v | several | - | - | -
MG_2_rev_Dark_vc: MG+2 rev Dark vc | MG+2 Dark c + 2 Pumped-PROTON Dark v -> MG+2 Dark v | several | - | - | -
NITRATE_H__rev_Dark_vc: NITRATE H+ rev Dark vc | 2 NITRATE Dark c + Pumped-PROTON Dark v -> 2 NITRATE Dark v | several | - | - | -
NITRATE_Dark_vc | NITRATE Dark v -> NITRATE Dark c | several | - | - | -
NO3_Dark_tx | 2 Pumped-PROTON Dark c <-> NITRATE Dark c | several | - | - | -
Nitrate_LightDark | NITRATE Light v <-> NITRATE Dark v | several | - | - | -
RXN_11626_Dark_c: RXN-11626 Dark c | CTP Dark c + CPD-12587 Dark c -> FARNESYL-PP Dark c + CDP Dark c | several | - | - | -
RXN_8617_Dark_c: RXN-8617 Dark c | FARNESYL-PP Dark c -> PPI Dark c + 2-TRANS6-TRANS-FARNESOL Dark c | several | - | - | -
RXN_12304_Dark_c: RXN-12304 Dark c | ATP Dark c + 2-TRANS6-TRANS-FARNESOL Dark c -> CPD-12587 Dark c + ADP Dark c | several | - | - | -
RXN_12195_Dark_c: RXN-12195 Dark c | CTP Dark c -> Pi Dark c + CDP Dark c | several | - | - | -
RXN_12200_Dark_c: RXN-12200 Dark c | CTP Dark c -> CMP Dark c + 2 Pi Dark c | several | - | - | -
CELLULOSE_SYNTHASE_UDP_FORMING_RXN_Dark_c: CELLULOSE-SYNTHASE-UDP-FORMING-RXN Dark c | UDP-GLUCOSE Dark c -> UDP Dark c + CELLULOSE Dark c | several | - | - | -
RXN_7022_Dark_c: RXN-7022 Dark c | CPD-6366 Dark c + UDP-GLUCOSE Dark c -> UDP Dark c + CPD-6562 Dark c | several | - | - | -
RXN_7082_Dark_c: RXN-7082 Dark c | CPD-6562 Dark c -> GLC Dark c + CPD-6366 Dark c | several | - | - | -
RXN_8155_Dark_c: RXN-8155 Dark c | UDP-GLUCOSE Dark c + CPD-693 Dark c -> CPD-7727 Dark c + UDP Dark c | several | - | - | -
RXN_11469_Dark_c: RXN-11469 Dark c | CPD-7727 Dark c -> GLC Dark c + CPD-693 Dark c | several | - | - | -
SINAPATE_1_GLUCOSYLTRANSFERASE_RXN_Dark_c: SINAPATE-1-GLUCOSYLTRANSFERASE-RXN Dark c | UDP-GLUCOSE Dark c + SINAPATE Dark c -> 1-O-SINAPOYL-BETA-D-GLUCOSE Dark c + UDP Dark c | several | - | - | -
RXN_11502_Dark_c: RXN-11502 Dark c | CPD-1099 Dark c -> ALPHA-D-GALACTOSE Dark c + SUCROSE Dark c | several | - | - | -
RXN_8287_Dark_c: RXN-8287 Dark c | 2 CPD-1099 Dark c -> SUCROSE Dark c + CPD-170 Dark c | several | - | - | -
SUCROSE_PHOSPHATASE_RXN_Dark_c: SUCROSE-PHOSPHATASE-RXN Dark c | SUCROSE-6P Dark c -> SUCROSE Dark c + Pi Dark c | several | - | - | -
SINAPINE_ESTERASE_RXN_Dark_c: SINAPINE-ESTERASE-RXN Dark c | O-SINAPOYLCHOLINE Dark c -> CHOLINE Dark c + SINAPATE Dark c | several | - | - | -
CHOLINE_KINASE_RXN_Dark_c: CHOLINE-KINASE-RXN Dark c | ATP Dark c + CHOLINE Dark c -> PHOSPHORYL-CHOLINE Dark c + ADP Dark c | several | - | - | -
RXN_7913_Dark_c: RXN-7913 Dark c | ATP Dark c + DCMP Dark c <-> DCDP Dark c + ADP Dark c | several | - | - | -
P_PANTOCYSDECARB_RXN_Dark_c: P-PANTOCYSDECARB-RXN Dark c | R-4-PHOSPHOPANTOTHENOYL-L-CYSTEINE Dark c -> PANTETHEINE-P Dark c + CARBON-DIOXIDE Dark c | several | - | - | -
ACETATE__COA_LIGASE_RXN_Dark_x: ACETATE--COA-LIGASE-RXN Dark x | ATP Dark x + CO-A Dark x + ACET Dark x -> AMP Dark x + ACETYL-COA Dark x + PPI Dark x | several | - | - | -
MALSYN_RXN_Dark_x: MALSYN-RXN Dark x | GLYOX Dark x + ACETYL-COA Dark x -> CO-A Dark x + MAL Dark x | several | - | - | -
MALATE_DEH_RXN_Dark_x: MALATE-DEH-RXN Dark x | MAL Dark x + NAD Dark x <-> OXALACETIC ACID Dark x + NADH Dark x | several | - | - | -
1_6_5_4_RXN_Dark_x: 1.6.5.4-RXN Dark x | 2 CPD-318 Dark x + NADH Dark x -> NAD Dark x + 2 ASCORBATE Dark x | several | - | - | -
L_ASCORBATE_PEROXIDASE_RXN_Dark_x: L-ASCORBATE-PEROXIDASE-RXN Dark x | HYDROGEN-PEROXIDE Dark x + ASCORBATE Dark x -> L-DEHYDRO-ASCORBATE Dark x | several | - | - | -
1_8_5_1_RXN_Dark_x: 1.8.5.1-RXN Dark x | 2 GLUTATHIONE Dark x + L-DEHYDRO-ASCORBATE Dark x -> OXIDIZED-GLUTATHIONE Dark x + ASCORBATE Dark x | several | - | - | -
RXN_3521_Dark_x: RXN-3521 Dark x | HYDROGEN-PEROXIDE Dark x + 2 ASCORBATE Dark x -> 2 CPD-318 Dark x | several | - | - | -
RXN_3522_Dark_x: RXN-3522 Dark x | 2 CPD-318 Dark x + NADPH Dark x -> NADP Dark x + 2 ASCORBATE Dark x | several | - | - | -
ISOCITDEH_RXN_Dark_x: ISOCITDEH-RXN Dark x | THREO-DS-ISO-CITRATE Dark x + NADP Dark x <-> NADPH Dark x + CARBON-DIOXIDE Dark x + 2-KETOGLUTARATE Dark x | several | - | - | -
ALANINE_AMINOTRANSFERASE_RXN_Dark_x: ALANINE-AMINOTRANSFERASE-RXN Dark x | 2-KETOGLUTARATE Dark x + L-ALPHA-ALANINE Dark x <-> PYRUVATE Dark x + GLT Dark x | several | - | - | -
ASPAMINOTRANS_RXN_Dark_x: ASPAMINOTRANS-RXN Dark x | 2-KETOGLUTARATE Dark x + L-ASPARTATE Dark x <-> OXALACETIC ACID Dark x + GLT Dark x | several | - | - | -
GLYCINE_AMINOTRANSFERASE_RXN_Dark_x: GLYCINE-AMINOTRANSFERASE-RXN Dark x | GLYOX Dark x + GLT Dark x <-> GLY Dark x + 2-KETOGLUTARATE Dark x | several | - | - | -
GLUTATHIONE_REDUCT_NADPH_RXN_Dark_x: GLUTATHIONE-REDUCT-NADPH-RXN Dark x | OXIDIZED-GLUTATHIONE Dark x + NADPH Dark x -> NADP Dark x + 2 GLUTATHIONE Dark x | several | - | - | -
NADPHoxx_Dark_tx | NADP Dark x <-> NADPH Dark x + 0.5 OXYGEN-MOLECULE Dark x | several | - | - | -
RXN_969_Dark_x: RXN-969 Dark x | GLYCOLLATE Dark x + OXYGEN-MOLECULE Dark x -> HYDROGEN-PEROXIDE Dark x + GLYOX Dark x | several | - | - | -
ALANINE__GLYOXYLATE_AMINOTRANSFERASE_RXN_Dark_x: ALANINE--GLYOXYLATE-AMINOTRANSFERASE-RXN Dark x | GLYOX Dark x + L-ALPHA-ALANINE Dark x -> PYRUVATE Dark x + GLY Dark x | several | - | - | -
GLYOX_Dark_xc | GLYOX Dark x <-> GLYOX Dark c | several | - | - | -
GLYOX_Dark_pc | GLYOX Dark p <-> GLYOX Dark c | several | - | - | -
SERINE_GLYOXYLATE_AMINOTRANSFERASE_RXN_Dark_x: SERINE-GLYOXYLATE-AMINOTRANSFERASE-RXN Dark x | GLYOX Dark x + SER Dark x -> GLY Dark x + OH-PYR Dark x | several | - | - | -
HYDROXYPYRUVATE_REDUCTASE_RXN__NAD__Dark_x: HYDROXYPYRUVATE-REDUCTASE-RXN-(NAD) Dark x | NADH Dark x + OH-PYR Dark x -> NAD Dark x + GLYCERATE Dark x | several | - | - | -
CATAL_RXN_Dark_x: CATAL-RXN Dark x | 2 HYDROGEN-PEROXIDE Dark x -> OXYGEN-MOLECULE Dark x | several | - | - | -
URATE_OXIDASE_RXN_Dark_x: URATE-OXIDASE-RXN Dark x | URATE Dark x + OXYGEN-MOLECULE Dark x -> 5-HYDROXYISOURATE Dark x + HYDROGEN-PEROXIDE Dark x | several | - | - | -
3_5_2_17_RXN_Dark_x: 3.5.2.17-RXN Dark x | 5-HYDROXYISOURATE Dark x -> CPD-5821 Dark x | several | - | - | -
RXN_6201_Dark_x: RXN-6201 Dark x | CPD-5821 Dark x -> S-ALLANTOIN Dark x + CARBON-DIOXIDE Dark x | several | - | - | -
S_ALLANTOIN_Dark_xc: S-ALLANTOIN Dark xc | S-ALLANTOIN Dark x <-> S-ALLANTOIN Dark c | several | - | - | -
ALLANTOINASE_RXN_Dark_c: ALLANTOINASE-RXN Dark c | S-ALLANTOIN Dark c -> ALLANTOATE Dark c | several | - | - | -
ALLANTOATE_DEIMINASE_RXN_Dark_c: ALLANTOATE-DEIMINASE-RXN Dark c | ALLANTOATE Dark c -> AMMONIA Dark c + CPD0-2298 Dark c + CARBON-DIOXIDE Dark c | several | - | - | -
URUR_RXN_Dark_c: URUR-RXN Dark c | CPD0-2298 Dark c -> AMMONIA Dark c + CPD-1091 Dark c | several | - | - | -
UREIDOGLYCOLATE_HYDROLASE_RXN_Dark_c: UREIDOGLYCOLATE-HYDROLASE-RXN Dark c | CPD-1091 Dark c -> 2 AMMONIA Dark c + GLYOX Dark c + CARBON-DIOXIDE Dark c | several | - | - | -
UREIDOGLYCOLATE_LYASE_RXN_Dark_c: UREIDOGLYCOLATE-LYASE-RXN Dark c | CPD-1091 Dark c -> GLYOX Dark c + UREA Dark c | several | - | - | -
ALLANTOICASE_RXN_Dark_c: ALLANTOICASE-RXN Dark c | ALLANTOATE Dark c -> CPD-1091 Dark c + UREA Dark c | several | - | - | -
RXN_3523_Dark_x: RXN-3523 Dark x | 2 CPD-318 Dark x -> ASCORBATE Dark x + L-DEHYDRO-ASCORBATE Dark x | several | - | - | -
INORGPYROPHOSPHAT_RXN_Dark_x: INORGPYROPHOSPHAT-RXN Dark x | PPI Dark x -> 2 Pi Dark x | several | - | - | -
PALMITATE_Dark_xc | 2 ATP Dark c + PALMITATE Dark x -> 2 Pi Dark c + 2 ADP Dark c + PALMITATE Dark c | several | - | - | -
3_6_5_5_RXN_Light_c: 3.6.5.5-RXN Light c | GTP Light c -> GDP Light c + Pi Light c | several | - | - | -
2_7_1_90_RXN_Light_c: 2.7.1.90-RXN Light c | PPI Light c + FRUCTOSE-6P Light c <-> FRUCTOSE-16-DIPHOSPHATE Light c + Pi Light c | several | - | - | -
F16ALDOLASE_RXN_Light_c: F16ALDOLASE-RXN Light c | FRUCTOSE-16-DIPHOSPHATE Light c <-> GAP Light c + DIHYDROXY-ACETONE-PHOSPHATE Light c | several | - | - | -
DHAP_3PGA_Light_pc | G3P Light c + DIHYDROXY-ACETONE-PHOSPHATE Light p <-> G3P Light p + DIHYDROXY-ACETONE-PHOSPHATE Light c | several | - | - | -
DHAP_Pi_Light_pc | Pi Light c + DIHYDROXY-ACETONE-PHOSPHATE Light p <-> DIHYDROXY-ACETONE-PHOSPHATE Light c + Pi Light p | several | - | - | -
GLYC3PDEHYDROGBIOSYN_RXN_Light_c: GLYC3PDEHYDROGBIOSYN-RXN Light c | DIHYDROXY-ACETONE-PHOSPHATE Light c + NADH Light c -> NAD Light c + GLYCEROL-3P Light c | several | - | - | -
RXN0_5260_Light_c: RXN0-5260 Light c | UBIQUINONE Light c + GLYCEROL-3P Light c -> DIHYDROXY-ACETONE-PHOSPHATE Light c + UBIQUINOL Light c | several | - | - | -
TRIOSEPISOMERIZATION_RXN_Light_c: TRIOSEPISOMERIZATION-RXN Light c | GAP Light c <-> DIHYDROXY-ACETONE-PHOSPHATE Light c | several | - | - | -
TAG_Light_biomass | 3 PPI Light c + 3 AMP Light c + Pi Light c <-> 3 ATP Light c + 3 PALMITATE Light c + GLYCEROL-3P Light c | several | - | - | -
FattyAcid_Light_biomass | AMP Light c + PPI Light c <-> PALMITATE Light c + ATP Light c | several | - | - | -
PALMITATE_Light_pc | PALMITATE Light p <-> PALMITATE Light c | several | - | - | -
PALMITATE_rev_Light_xc | 2 ATP Light c + PALMITATE Light c -> PALMITATE Light x + 2 Pi Light c + 2 ADP Light c | several | - | - | -
Beta_Oxidation_Light_x | 8 CO-A Light x + 7 NAD Light x + 7 OXYGEN-MOLECULE Light x + ATP Light x + PALMITATE Light x -> 7 NADH Light x + PPI Light x + 8 ACETYL-COA Light x + 7 HYDROGEN-PEROXIDE Light x + AMP Light x | several | - | - | -
CITSYN_RXN_Light_x: CITSYN-RXN Light x | ACETYL-COA Light x + OXALACETIC ACID Light x -> CO-A Light x + CIT Light x | several | - | - | -
CIT_Light_xc | CIT Light x <-> CIT Light c | several | - | - | -
2KG_CIT_Light_mc | 2-KETOGLUTARATE Light m + CIT Light c <-> CIT Light m + 2-KETOGLUTARATE Light c | several | - | - | -
2_KETOGLUTARATE_Light_xc: 2-KETOGLUTARATE Light xc | 2-KETOGLUTARATE Light x <-> 2-KETOGLUTARATE Light c | several | - | - | -
2KG_ACONITATE_Light_mc | 2-KETOGLUTARATE Light m + CIS-ACONITATE Light c <-> 2-KETOGLUTARATE Light c + CIS-ACONITATE Light m | several | - | - | -
2KG_ISOCITRATE_Light_mc | 2-KETOGLUTARATE Light m + THREO-DS-ISO-CITRATE Light c <-> THREO-DS-ISO-CITRATE Light m + 2-KETOGLUTARATE Light c | several | - | - | -
2KG_MAL_Light_mc | 2-KETOGLUTARATE Light m + MAL Light c <-> 2-KETOGLUTARATE Light c + MAL Light m | several | - | - | -
2KG_MAL_Light_pc | MAL Light c + 2-KETOGLUTARATE Light p <-> 2-KETOGLUTARATE Light c + MAL Light p | several | - | - | -
2KG_OAA_Light_mc | 2-KETOGLUTARATE Light m + OXALACETIC ACID Light c <-> 2-KETOGLUTARATE Light c + OXALACETIC ACID Light m | several | - | - | -
2KG_SUC_Light_mc | SUC Light c + 2-KETOGLUTARATE Light m <-> SUC Light m + 2-KETOGLUTARATE Light c | several | - | - | -
ALANINE_AMINOTRANSFERASE_RXN_Light_c: ALANINE-AMINOTRANSFERASE-RXN Light c | 2-KETOGLUTARATE Light c + L-ALPHA-ALANINE Light c <-> PYRUVATE Light c + GLT Light c | several | - | - | -
ASPAMINOTRANS_RXN_Light_c: ASPAMINOTRANS-RXN Light c | L-ASPARTATE Light c + 2-KETOGLUTARATE Light c <-> OXALACETIC ACID Light c + GLT Light c | several | - | - | -
BRANCHED_CHAINAMINOTRANSFERVAL_RXN_Light_c: BRANCHED-CHAINAMINOTRANSFERVAL-RXN Light c | VAL Light c + 2-KETOGLUTARATE Light c <-> 2-KETO-ISOVALERATE Light c + GLT Light c | several | - | - | -
3_CH3_2_OXOBUTANOATE_OH_CH3_XFER_RXN_Light_c: 3-CH3-2-OXOBUTANOATE-OH-CH3-XFER-RXN Light c | METHYLENE-THF Light c + 2-KETO-ISOVALERATE Light c -> THF Light c + 2-DEHYDROPANTOATE Light c | several | - | - | -
2_DEHYDROPANTOATE_REDUCT_RXN_Light_c: 2-DEHYDROPANTOATE-REDUCT-RXN Light c | 2-DEHYDROPANTOATE Light c + NADPH Light c -> NADP Light c + L-PANTOATE Light c | several | - | - | -
PANTOATE_BETA_ALANINE_LIG_RXN_Light_c: PANTOATE-BETA-ALANINE-LIG-RXN Light c | L-PANTOATE Light c + ATP Light c + B-ALANINE Light c -> PPI Light c + PANTOTHENATE Light c + AMP Light c | several | - | - | -
PANTOTHENATE_KIN_RXN_Light_c: PANTOTHENATE-KIN-RXN Light c | ATP Light c + PANTOTHENATE Light c -> 4-P-PANTOTHENATE Light c + ADP Light c | several | - | - | -
P_PANTOCYSLIG_RXN_Light_c: P-PANTOCYSLIG-RXN Light c | CYS Light c + 4-P-PANTOTHENATE Light c + CTP Light c -> PPI Light c + R-4-PHOSPHOPANTOTHENOYL-L-CYSTEINE Light c + CMP Light c | several | - | - | -
CMPKI_RXN_Light_c: CMPKI-RXN Light c | ATP Light c + CMP Light c <-> CDP Light c + ADP Light c | several | - | - | -
CDPKIN_RXN_Light_c: CDPKIN-RXN Light c | CTP Light c + ADP Light c <-> CDP Light c + ATP Light c | several | - | - | -
CDPREDUCT_RXN_Light_c: CDPREDUCT-RXN Light c | CDP Light c + Red-Thioredoxin Light c -> Ox-Thioredoxin Light c + DCDP Light c | several | - | - | -
DCDPKIN_RXN_Light_c: DCDPKIN-RXN Light c | DCDP Light c + ATP Light c <-> ADP Light c + DCTP Light c | several | - | - | -
DCTP_DEAM_RXN_Light_c: DCTP-DEAM-RXN Light c | DCTP Light c -> DUTP Light c + AMMONIA Light c | several | - | - | -
AMMONIA_Light_vc | AMMONIA Light c <-> AMMONIA Light v | several | - | - | -
ASNSYNA_RXN_Light_c: ASNSYNA-RXN Light c | ATP Light c + L-ASPARTATE Light c + AMMONIA Light c -> PPI Light c + ASN Light c + AMP Light c | several | - | - | -
ASN_LightDark | ASN Light c -> ASN Dark c | several | - | - | -
ASPARAGHYD_RXN_Light_c: ASPARAGHYD-RXN Light c | ASN Light c -> AMMONIA Light c + L-ASPARTATE Light c | several | - | - | -
GLUTAMINESYN_RXN_Light_c: GLUTAMINESYN-RXN Light c | ATP Light c + AMMONIA Light c + GLT Light c -> ADP Light c + GLN Light c + Pi Light c | several | - | - | -
6_3_5_7_RXN_Light_c: 6.3.5.7-RXN Light c | L-glutamyl-tRNAGln Light c + ATP Light c + GLN Light c -> Charged-GLN-tRNAs Light c + Pi Light c + GLT Light c + ADP Light c | several | - | - | -
pGLN_Light_biomass | GLN-tRNAs Light c <-> Protein-polymerisation-cost Light c + Protein-processing-cost Light c + Protein-tranlocation-cost Light c + Charged-GLN-tRNAs Light c | several | - | - | -
pALA_Light_biomass | ALA-tRNAs Light c <-> Protein-processing-cost Light c + Protein-tranlocation-cost Light c + Charged-ALA-tRNAs Light c + Protein-polymerisation-cost Light c | several | - | - | -
pARG_Light_biomass | ARG-tRNAs Light c <-> Protein-tranlocation-cost Light c + Charged-ARG-tRNAs Light c + Protein-polymerisation-cost Light c + Protein-processing-cost Light c | several | - | - | -
pASN_Light_biomass | ASN-tRNAs Light c <-> Protein-tranlocation-cost Light c + Charged-ASN-tRNAs Light c + Protein-processing-cost Light c + Protein-polymerisation-cost Light c | several | - | - | -
RXN_12460_Light_c: RXN-12460 Light c | Charged-ASN-tRNAs Light c -> ASN-tRNAs Light c + ASN Light c | several | - | - | -
ASPARAGINE__TRNA_LIGASE_RXN_Light_c: ASPARAGINE--TRNA-LIGASE-RXN Light c | ASN-tRNAs Light c + ASN Light c + ATP Light c -> Charged-ASN-tRNAs Light c + PPI Light c + AMP Light c | several | - | - | -
2_7_7_44_RXN_Light_c: 2.7.7.44-RXN Light c | UTP Light c + CPD-510 Light c <-> PPI Light c + UDP-GLUCURONATE Light c | several | - | - | -
AMP_Light_biomass | PPI Light c <-> RNA-processing-cost Light c + ATP Light c | several | - | - | -
CMP_Light_biomass | PPI Light c <-> RNA-processing-cost Light c + CTP Light c | several | - | - | -
2_7_7_15_RXN_Light_c: 2.7.7.15-RXN Light c | CTP Light c + PHOSPHORYL-CHOLINE Light c -> CDP-CHOLINE Light c + PPI Light c | several | - | - | -
RXN_9614_Light_c: RXN-9614 Light c | CDP-CHOLINE Light c -> PHOSPHORYL-CHOLINE Light c + CMP Light c | several | - | - | -
RXN_5647_Light_c: RXN-5647 Light c | PHOSPHORYL-CHOLINE Light c -> Pi Light c + CHOLINE Light c | several | - | - | -
2_3_1_91_RXN_Light_c: 2.3.1.91-RXN Light c | 1-O-SINAPOYL-BETA-D-GLUCOSE Light c + CHOLINE Light c -> O-SINAPOYLCHOLINE Light c + GLC Light c | several | - | - | -
AMYLOMALT_RXN_Light_c: AMYLOMALT-RXN Light c | MALTOTRIOSE Light c + MALTOSE Light c <-> GLC Light c + MALTOTETRAOSE Light c | several | - | - | -
GLC_H__rev_Light_vc: GLC H+ rev Light vc | GLC Light c + Pumped-PROTON Light v -> GLC Light v | several | - | - | -
GLC_Light_vc | GLC Light v -> GLC Light c | several | - | - | -
GLC_Light_pc | GLC Light p <-> GLC Light c | several | - | - | -
GLC_Light_tx | Pumped-PROTON Light c <-> GLC Light c | several | - | - | -
GLUCISOM_RXN_Light_c: GLUCISOM-RXN Light c | GLC Light c <-> FRU Light c | several | - | - | -
FRUCTOKINASE_RXN_Light_c: FRUCTOKINASE-RXN Light c | ATP Light c + FRU Light c -> FRUCTOSE-6P Light c + ADP Light c | several | - | - | -
6_PHOSPHOFRUCTO_2_KINASE_RXN_Light_c: 6-PHOSPHOFRUCTO-2-KINASE-RXN Light c | ATP Light c + FRUCTOSE-6P Light c -> ADP Light c + CPD-535 Light c | several | - | - | -
3_1_3_46_RXN_Light_c: 3.1.3.46-RXN Light c | CPD-535 Light c -> Pi Light c + FRUCTOSE-6P Light c | several | - | - | -
6PFRUCTPHOS_RXN_Light_c: 6PFRUCTPHOS-RXN Light c | ATP Light c + FRUCTOSE-6P Light c -> FRUCTOSE-16-DIPHOSPHATE Light c + ADP Light c | several | - | - | -
F16BDEPHOS_RXN_Light_c: F16BDEPHOS-RXN Light c | FRUCTOSE-16-DIPHOSPHATE Light c -> Pi Light c + FRUCTOSE-6P Light c | several | - | - | -
MANNPISOM_RXN_Light_c: MANNPISOM-RXN Light c | MANNOSE-6P Light c <-> FRUCTOSE-6P Light c | several | - | - | -
PGLUCISOM_RXN_Light_c: PGLUCISOM-RXN Light c | GLC-6-P Light c <-> FRUCTOSE-6P Light c | several | - | - | -
SUCROSE_PHOSPHATE_SYNTHASE_RXN_Light_c: SUCROSE-PHOSPHATE-SYNTHASE-RXN Light c | FRUCTOSE-6P Light c + UDP-GLUCOSE Light c -> SUCROSE-6P Light c + UDP Light c | several | - | - | -
3_2_1_26_RXN_Light_c: 3.2.1.26-RXN Light c | SUCROSE-6P Light c -> FRU Light c + GLC-6-P Light c | several | - | - | -
FRU_H__rev_Light_vc: FRU H+ rev Light vc | Pumped-PROTON Light v + FRU Light c -> FRU Light v | several | - | - | -
FRU_Light_vc | FRU Light v -> FRU Light c | several | - | - | -
SUCROSE_SYNTHASE_RXN_Light_c: SUCROSE-SYNTHASE-RXN Light c | FRU Light c + UDP-GLUCOSE Light c <-> SUCROSE Light c + UDP Light c | several | - | - | -
2_4_1_82_RXN_Light_c: 2.4.1.82-RXN Light c | SUCROSE Light c + CPD-458 Light c -> CPD-1099 Light c + MYO-INOSITOL Light c | several | - | - | -
2_4_1_67_RXN_Light_c: 2.4.1.67-RXN Light c | CPD-1099 Light c + CPD-458 Light c -> CPD-170 Light c + MYO-INOSITOL Light c | several | - | - | -
RXN_11501_Light_c: RXN-11501 Light c | CPD-170 Light c -> ALPHA-D-GALACTOSE Light c + CPD-1099 Light c | several | - | - | -
GALACTOKIN_RXN_Light_c: GALACTOKIN-RXN Light c | ATP Light c + ALPHA-D-GALACTOSE Light c -> ADP Light c + GALACTOSE-1P Light c | several | - | - | -
GALACTURIDYLYLTRANS_RXN_Light_c: GALACTURIDYLYLTRANS-RXN Light c | GALACTOSE-1P Light c + UDP-GLUCOSE Light c -> UDP-GALACTOSE Light c + GLC-1-P Light c | several | - | - | -
2_7_7_34_RXN_Light_c: 2.7.7.34-RXN Light c | GLC-1-P Light c + GTP Light c -> GDP-D-GLUCOSE Light c + PPI Light c | several | - | - | -
CELLULOSE_SYNTHASE_GDP_FORMING_RXN_Light_c: CELLULOSE-SYNTHASE-GDP-FORMING-RXN Light c | GDP-D-GLUCOSE Light c -> GDP Light c + CELLULOSE Light c | several | - | - | -
RXN_10786_Light_c: RXN-10786 Light c | GDP-D-GLUCOSE Light c + Pi Light c -> GDP Light c + GLC-1-P Light c | several | - | - | -